AGORA2 Escherichia coli KTE181: Fatty acid biosynthesis
Organism: Escherichia coli KTE181
3 reactions and 2 genes.

- 3-Hydroxy-OPC4-CoA + NAD+ <=> 3-Oxo-OPC4-CoA + H+ + NADH in the cytosol. 3-Hydroxy-OPC4-CoA :NAD+ Oxidoreductase, encoded by A139_RS13885 or A139_RS05965.
- 3-Hydroxy-OPC6-CoA + NAD+ <=> 3-Oxo-OPC6-CoA + H+ + NADH in the cytosol. 3-Hydroxy-OPC6-CoA:NAD+ Oxidoreductase, encoded by A139_RS05965 or A139_RS13885.
- 3-Hydroxy-OPC8-CoA + NAD+ <=> 3-Oxo-OPC8-CoA + H+ + NADH in the cytosol. 3-Hydroxy-OPC8-CoA:NAD+ Oxidoreductase, encoded by A139_RS05965 or A139_RS13885.